Glycine, serine and threonine metabolism in Levilactobacillus brevis
Subsystem of Lactobacillus brevis (jmcamza/biotech-strains-gems), a genome-scale metabolic model of Levilactobacillus brevis. It holds 4 reactions.
The model file names no subsystems; reactions are grouped by the subsystem or pathway that their identifiers have in BiGG, VMH, KEGG or MetaCyc, so a group may be only a fragment of its pathway.

- Glycine betaine + L-Homocysteine => L-Methionine + N,N-Dimethylglycine in the cytosol. Betaine-homocysteine S-methyltransferase (EC 2.1.1.5), no gene assigned.
- Flavin adenine dinucleotide oxidized + H2O + N,N-Dimethylglycine <=> Flavin adenine dinucleotide reduced + Formaldehyde + Sarcosine in the cytosol. DMGDH, no gene assigned.
- Glycine + H+ + Lipoylprotein => CO2 + S Aminomethyldihydrolipoylprotein in the cytosol. Glycine-cleavage complex (EC 1.4.4.2), no gene assigned.
- Hydrogen sulfide + L-Serine => L-Cysteine + H2O in the cytosol. L-cysteine (EC 4.2.1.22), no gene assigned.